# Taurine and hypotaurine metabolism - Synechococcus elongatus UTEX 2973
KEGG pathway syu00430
Organism: Synechococcus elongatus UTEX 2973 (Prokaryotes > Bacteria > Cyanobacteriota > Synechococcus)
Projected from a reference pathway through KEGG orthologs, so not all of it need apply to this organism.
Class: Metabolism > Metabolism of other amino acids

Reactions
  Acetyl phosphate <=> Acetate. ATP + Acetate <=> ADP + Acetyl phosphate (R00315, EC 2.7.2.1). Catalysed by acetate kinase: M744_05995.
  Taurine => 5-L-Glutamyl-taurine. (5-L-Glutamyl)-peptide + Taurine <=> Peptide + 5-L-Glutamyl-taurine (R01687, EC 2.3.2.2). Catalysed by gamma-glutamyltranspeptidase / glutathione hydrolase: M744_02130, M744_14015.
  L-Alanine <=> Pyruvate. L-Alanine + NAD+ + H2O <=> Pyruvate + Ammonia + NADH + H+ (R00396, EC 1.4.1.1). Catalysed by alanine dehydrogenase: M744_07680.
